A KEGG organism pathway
Organism: Clostridium sp. MF28 (Prokaryotes > Bacteria > Clostridia > Clostridium)
Projected from a reference pathway through KEGG orthologs, so not all of it need apply to this organism.
Only part of this genome's gene assignments is listed here.

Reactions
* Acetyl-CoA => Malonyl-CoA. ATP + Acetyl-CoA + HCO3- <=> ADP + Orthophosphate + Malonyl-CoA (R00742, EC 6.4.1.2). Catalysed by acetyl-CoA carboxylase carboxyl transferase subunit beta: AXY43_20090.
* Acetoacetyl-CoA => Acetyl-CoA. 2 Acetyl-CoA <=> CoA + Acetoacetyl-CoA (R00238, EC 2.3.1.9). Catalysed by acetyl-CoA C-acetyltransferase: AXY43_06245.
* Acetyl-CoA => Pyruvate. 2 Reduced ferredoxin + Acetyl-CoA + CO2 + 2 H+ <=> 2 Oxidized ferredoxin + Pyruvate + CoA (R01196, EC 1.2.7.1, 1.2.7.11). Catalysed by 2-oxoglutarate/2-oxoacid ferredoxin oxidoreductase subunit alpha: AXY43_08360; 2-oxoglutarate/2-oxoacid ferredoxin oxidoreductase subunit beta: AXY43_06305; pyruvate-ferredoxin/flavodoxin oxidoreductase: AXY43_09810.
* Acetyl-CoA => Pyruvate. Pyruvate + CoA + Oxidized flavodoxin <=> Acetyl-CoA + CO2 + Reduced flavodoxin (R10866, EC 1.2.8.1). Catalysed by pyruvate-ferredoxin/flavodoxin oxidoreductase: AXY43_09810.
* Pyruvate => Oxaloacetate. ATP + Pyruvate + HCO3- <=> ADP + Orthophosphate + Oxaloacetate (R00344, EC 6.4.1.1). Catalysed by pyruvate carboxylase: AXY43_13050.
* Succinyl-CoA => 2-Oxoglutarate. 2 Reduced ferredoxin + Succinyl-CoA + CO2 + 2 H+ <=> 2 Oxidized ferredoxin + 2-Oxoglutarate + CoA (R01197, EC 1.2.7.11, 1.2.7.3). Catalysed by 2-oxoglutarate/2-oxoacid ferredoxin oxidoreductase subunit alpha: AXY43_08360; 2-oxoglutarate/2-oxoacid ferredoxin oxidoreductase subunit beta: AXY43_06305.

Name of this pathway: Carbon fixation pathways in prokaryotes - Clostridium sp. MF28
KEGG pathway clom00720
Class: Metabolism > Energy metabolism
